Purine and Pyrimidine Biosynthesis in an organism or community that the file does not name
Subsystem of 796 (emmaatlls/git_repository_emma), a genome-scale metabolic model of an organism or community that the file does not name. It holds 23 reactions and 29 genes.
The model file names no subsystems; reactions are grouped by the subsystem or pathway that their identifiers have in BiGG, VMH, KEGG or MetaCyc, so a group may be only a fragment of its pathway.

1. Adenylosuccinate synthase, EC 6.3.4.4
   L-Aspartate + GTP + IMP => N6-(1,2-Dicarboxyethyl)-AMP + GDP + 2 H+ + Phosphate  (cytosol)
   Genes: CPMLCC_02508

2. Adenylsuccinate lyase, EC 4.3.2.2
   N6-(1,2-Dicarboxyethyl)-AMP <=> AMP + Fumarate  (cytosol)
   Genes: CPMLCC_04900

3. Adenylosuccinate lyase, EC 4.3.2.2
   (S)-2-[5-Amino-1-(5-phospho-D-ribosyl)imidazole-4-carboxamido]succinate <=> 5-Amino-1-(5-Phospho-D-ribosyl)imidazole-4-carboxamide + Fumarate  (cytosol)
   Genes: CPMLCC_04900

4. Phosphoribosylaminoimidazolecarboxamide formyltransferase, EC 2.1.2.3
   10-Formyltetrahydrofolate + 5-Amino-1-(5-Phospho-D-ribosyl)imidazole-4-carboxamide <=> 5-Formamido-1-(5-phospho-D-ribosyl)imidazole-4-carboxamide + 5,6,7,8-Tetrahydrofolate  (cytosol)
   Genes: CPMLCC_03326

5. IMP cyclohydrolase, EC 2.1.2.3, 3.5.4.10
   H2O + IMP <=> 5-Formamido-1-(5-phospho-D-ribosyl)imidazole-4-carboxamide  (cytosol)
   Genes: CPMLCC_03326

6. Phosphoribosylglycinamide formyltransferase, EC 2.1.2.2
   10-Formyltetrahydrofolate + N1-(5-Phospho-D-ribosyl)glycinamide <=> N2-Formyl-N1-(5-phospho-D-ribosyl)glycinamide + H+ + 5,6,7,8-Tetrahydrofolate  (cytosol)
   Genes: CPMLCC_01409 or CPMLCC_01410

7. Phosphoribosylformylglycinamidine synthase, EC 6.3.5.3
   ATP + N2-Formyl-N1-(5-phospho-D-ribosyl)glycinamide + L-Glutamine + H2O => ADP + 2-(Formamido)-N1-(5-phospho-D-ribosyl)acetamidine + L-Glutamate + 2 H+ + Phosphate  (cytosol)
   Genes: CPMLCC_04498 or (CPMLCC_04880 and CPMLCC_04888) or (CPMLCC_04880 and CPMLCC_04886 and CPMLCC_04888)

8. Phosphoribosylaminoimidazole synthase, EC 6.3.3.1
   ATP + 2-(Formamido)-N1-(5-phospho-D-ribosyl)acetamidine => ADP + 5-amino-1-(5-phospho-D-ribosyl)imidazole + H+ + Phosphate  (cytosol)
   Genes: CPMLCC_01409

9. Phosphoribosylaminoimidazole carboxylase, EC 6.3.4.18
   5-amino-1-(5-phospho-D-ribosyl)imidazole + ATP + Bicarbonate => 5-phosphoribosyl-5-carboxyaminoimidazole + ADP + H+ + Phosphate  (cytosol)
   Genes: CPMLCC_02737

10. Phosphoribosylaminoimidazole carboxylase (mutase rxn), EC 5.4.99.18
   5-amino-1-(5-phospho-D-ribosyl)imidazole-4-carboxylate <=> 5-phosphoribosyl-5-carboxyaminoimidazole  (cytosol)
   Genes: CPMLCC_02738

11. Aspartate carbamoyltransferase, EC 2.1.3.2
   L-Aspartate + Carbamoyl phosphate => N-Carbamoyl-L-aspartate + H+ + Phosphate  (cytosol)
   Genes: CPMLCC_01824 or (CPMLCC_01824 and CPMLCC_01825)

12. Dihydroorotase, EC 3.5.2.3
   (S)-Dihydroorotate + H2O <=> N-Carbamoyl-L-aspartate + H+  (cytosol)
   Genes: CPMLCC_01825 or CPMLCC_02152 or CPMLCC_04010

13. CTP synthase (glutamine), EC 6.3.4.2
   ATP + L-Glutamine + H2O + UTP => ADP + CTP + L-Glutamate + 2 H+ + Phosphate  (cytosol)
   Genes: CPMLCC_01247

14. IMP dehydrogenase, EC 1.1.1.205
   H2O + IMP + NAD+ => H+ + NADH + Xanthosine 5'-phosphate  (cytosol)
   Genes: CPMLCC_01528 or CPMLCC_03562

15. GMP synthase, EC 6.3.5.2
   ATP + Ammonium + Xanthosine 5'-phosphate => AMP + GMP + 2 H+ + Diphosphate  (cytosol)
   Genes: CPMLCC_01525

16. Guanylate kinase  GMPdATP, EC 2.7.4.8
   DATP + GMP <=> DADP + GDP  (cytosol)
   Genes: CPMLCC_00898

17. GMP synthase, EC 6.3.5.2
   ATP + L-Glutamine + H2O + Xanthosine 5'-phosphate => AMP + L-Glutamate + GMP + 2 H+ + Diphosphate  (cytosol)
   Genes: CPMLCC_01525

18. Orotidine-5'-phosphate decarboxylase, EC 4.1.1.23
   H+ + Orotidine 5'-phosphate => CO2 + UMP  (cytosol)
   Genes: CPMLCC_03314

19. Orotate phosphoribosyltransferase, EC 2.4.2.10
   Orotidine 5'-phosphate + Diphosphate <=> Orotate + 5-Phospho-alpha-D-ribose 1-diphosphate  (cytosol)
   Genes: CPMLCC_01586

20. Glutamine phosphoribosyldiphosphate amidotransferase, EC 2.4.2.14
   L-Glutamine + H2O + 5-Phospho-alpha-D-ribose 1-diphosphate => L-Glutamate + Diphosphate + 5-Phospho-beta-D-ribosylamine  (cytosol)
   Genes: CPMLCC_00876

21. Phosphoribosylglycinamide synthase, EC 6.3.4.13
   ATP + Glycine + 5-Phospho-beta-D-ribosylamine <=> ADP + N1-(5-Phospho-D-ribosyl)glycinamide + H+ + Phosphate  (cytosol)
   Genes: CPMLCC_01409 or CPMLCC_03064

22. Phosphoribosylaminoimidazolesuccinocarboxamide synthase, EC 6.3.2.6
   5-amino-1-(5-phospho-D-ribosyl)imidazole-4-carboxylate + L-Aspartate + ATP => (S)-2-[5-Amino-1-(5-phospho-D-ribosyl)imidazole-4-carboxamido]succinate + ADP + H+ + Phosphate  (cytosol)
   Genes: CPMLCC_04889

23. YUMP synthetase
   Alpha-D-Ribose 5-phosphate + Uracil <=> H2O + Pseudouridine 5 phosphate  (cytosol)
   Genes: CPMLCC_03396 or (CPMLCC_01068 and CPMLCC_02864 and CPMLCC_03731)